One subsystem of Clostridium_beijerinckii_ATCC_35702_SA-1_SEED_model (marcelo-nd/bacarena_DF), a genome-scale metabolic model of Clostridium beijerinckii ATCC 35702: 12 reactions and 8 genes.
The model file names no subsystems; reactions are grouped by the subsystem or pathway that their identifiers have in BiGG, VMH, KEGG or MetaCyc, so a group may be only a fragment of its pathway.

reaction | equation | compartment | EC | gene rule | PMID
5-methyltetrahydrofolate:NADP+ oxidoreductase | NADP + 5-Methyltetrahydrofolate <=> NADPH + H+ + 5-10-Methylenetetrahydrofolate | cytosol_0 | 1.5.1.20 | fig|864803.3.peg.1909 | -
5,10-methylenetetrahydrofolate:NADP+ oxidoreductase | NADP + 5-10-Methylenetetrahydrofolate <=> NADPH + 5-10-Methenyltetrahydrofolate | cytosol_0 | 1.5.1.5 | fig|864803.3.peg.1778 and fig|864803.3.peg.1778 | -
5,10-Methenyltetrahydrofolate 5-hydrolase(decyclizing) | H2O + 5-10-Methenyltetrahydrofolate <=> H+ + 10-Formyltetrahydrofolate | cytosol_0 | 3.5.4.9 | fig|864803.3.peg.106 or (fig|864803.3.peg.1778 and fig|864803.3.peg.1778) | -
Formate:tetrahydrofolate ligase (ADP-forming) | ATP + Formate + Tetrahydrofolate <=> ADP + Phosphate + 10-Formyltetrahydrofolate | cytosol_0 | 6.3.4.3 | fig|864803.3.peg.106 | -
5-Formiminotetrahydrofolate ammonia-lyase (cyclizing) | NH3 + 5-10-Methenyltetrahydrofolate => 2 H+ + 5-Formiminotetrahydrofolate | cytosol_0 | 4.3.1.4 | fig|864803.3.peg.1031 | -
rxn03005 | 2 H+ + Tetrahydrofolate + N-Formyl-GAR <=> H2O + 5-10-Methenyltetrahydrofolate + GAR | cytosol_0 | 2.1.2.2 | fig|864803.3.peg.1101 | -
S Aminomethyldihydrolipoylprotein 6S tetrahydrofolate aminomethyltransferase ammonia forming | H2O + 5-10-Methenyltetrahydrofolate <=> H+ + 5-Formyltetrahydrofolate | cytosol_0 | 2.1.2.10 | fig|864803.3.peg.1101 | -
5-Formyltetrahydrofolate:L-glutamate N-formiminotransferase | L-Glutamate + 5-Formyltetrahydrofolate <=> H+ + Tetrahydrofolate + N-Formyl-L-glutamate | cytosol_0 | 2.1.2.5 | fig|864803.3.peg.1193 | -
5,6,7,8-Tetrahydrofolate:NADP+ oxidoreductase | NADP + Tetrahydrofolate <=> NADPH + H+ + Dihydrofolate | cytosol_0 | 1.5.1.3 | fig|864803.3.peg.5205 | -
Dihydrofolate:NADP+ oxidoreductase | NADP + Dihydrofolate <=> NADPH + H+ + Folate | cytosol_0 | 1.5.1.3 | fig|864803.3.peg.5205 | -
5-Formyltetrahydrofolate cyclo-ligase (ADP-forming) | ATP + 5-Formyltetrahydrofolate => ADP + Phosphate + 5-10-Methenyltetrahydrofolate | cytosol_0 | 6.3.3.2 | fig|864803.3.peg.306 | -
5-methyltetrahydrofolate:NAD+ oxidoreductase | NAD + 5-Methyltetrahydrofolate <=> NADH + H+ + 5-10-Methylenetetrahydrofolate | cytosol_0 | 1.5.1.20 | fig|864803.3.peg.1909 | -

Genes: fig|864803.3.peg.1909, fig|864803.3.peg.1778, fig|864803.3.peg.1193, fig|864803.3.peg.106, fig|864803.3.peg.1031, fig|864803.3.peg.306, fig|864803.3.peg.1101, fig|864803.3.peg.5205

Subsystem: One carbon pool by folate